Lysine metabolism in Enterococcus faecalis B1441
Subsystem of AGORA2 Enterococcus faecalis B1441, a genome-scale metabolic model of Enterococcus faecalis B1441, version 2.01. It holds 7 reactions and 6 genes.

reaction | equation | compartment | EC | gene rule | PMID
4HTHDS: 4-hydroxy-tetrahydrodipicolinate synthase | L-Aspartate 4-semialdehyde + Pyruvate <=> 4-hydroxy-tetrahydrodipicolinate + Water + proton | cytosol | - | 1157342.3.1148.peg | -
4HTHDR: 4-hydroxy-tetrahydrodipicolinate reductase | 4-hydroxy-tetrahydrodipicolinate + proton + Nicotinamide adenine dinucleotide - reduced <=> Water + Nicotinamide adenine dinucleotide + 2,3,4,5-Tetrahydrodipicolinate | cytosol | - | 1157342.3.1505.peg | -
26DAPLLATi: L,L-diaminopimelate aminotransferase (irreversible) | L-glutamate + Water + proton + 2,3,4,5-Tetrahydrodipicolinate => LL-2,6-Diaminoheptanedioate + 2-Oxoglutarate | cytosol | - | 1157342.3.1100.peg | -
DAPE: diaminopimelate epimerase | LL-2,6-Diaminoheptanedioate <=> meso-2,6-Diaminoheptanedioate | cytosol | 5.1.1.7 | S93_RS06340 | -
ACEDIPIT: Acetyl-L,L-diaminopimelate aminotransferase | 2-Oxoglutarate + N6-Acetyl-LL-2,6-diaminoheptanedioate <=> N Acetyl L 2 amino 6 oxopimelate + L-glutamate | cytosol | 2.6.1.- | 1157342.3.1101.peg | -
DAPDAi: N-acetyl-L,L-diaminopimelate deacetylase irreversible | Water + N6-Acetyl-LL-2,6-diaminoheptanedioate => LL-2,6-Diaminoheptanedioate + Acetate | cytosol | - | 1157342.3.445_17.peg | -
LYSDC: lysine decarboxylase | proton + L-lysine => 1,5-Diaminopentane + Carbon dioxide | cytosol | 4.1.1.18 | - | -

Genes: 1157342.3.1100.peg, 1157342.3.1505.peg, 1157342.3.1148.peg, 1157342.3.1101.peg, 1157342.3.445_17.peg, S93_RS06340